Dorea_formicigenerans (ChildrenGutMicrobialGEMs): Pyrimidine metabolism
Organism: Dorea formicigenerans
38 reactions.

reaction | equation | compartment | EC | gene rule | PMID
rxn00714: P1,P4-Bis(5'-nucleosyl)-tetraphosphate nucleotidohydrolase | H2O + UppppU → UMP + UTP | cyrosol | 3.6.1.17 | - | -
rxn00410: UTP:ammonia ligase(ADP-forming) | ATP + NH3 + UTP ⇌ 2 H+ + ADP + Phosphate + CTP | cyrosol | 6.3.4.2 | - | -
rxn05235: Ribonucleotide reductase: CTP | trdrd + CTP → H2O + trdox + dCTP | cyrosol | 1.17.4.2 | - | -
rxn05289: TRDR | H+ + trdox + NADPH ⇌ trdrd + NADP | cyrosol | 1.6.4.5 | - | -
rxn05236: Ribonucleotide reductase: UTP | trdrd + UTP → H2O + trdox + dUTP | cyrosol | 1.17.4.2 | - | -
rxn01519: dUTP nucleotidohydrolase | H2O + dUTP → PPi + dUMP | cyrosol | 3.6.1.19 | - | -
rxn01520: 5,10-Methylenetetrahydrofolate:dUMP C-methyltransferase | 5-10-Methylenetetrahydrofolate + dUMP → Dihydrofolate + dTMP | cyrosol | 2.1.1.45 | - | -
rxn01145: Thymidylate 5'-phosphohydrolase | H2O + dTMP → H+ + Phosphate + Thymidine | cyrosol | 3.1.3.35 | - | -
rxn01513: ATP:dTMP phosphotransferase | ATP + dTMP → ADP + dTDP | cyrosol | 2.7.4.12 | unknown gene | -
rxn01521: 5'-nucleotidase (dUMP) | H2O + dUMP → H+ + Phosphate + Deoxyuridine | cyrosol | 3.1.3.5 | - | -
rxn01799: deoxyuridine:orthophosphate 2-deoxy-D-ribosyltransferase | H+ + Phosphate + Deoxyuridine ⇌ deoxyribose-1-phosphate + Uracil | cyrosol | 2.4.2.1 | - | -
rxn00776: Uracil hydro-lyase (adding D-ribose 5-phosphate) | ribose-5-phosphate + Uracil → H2O + Pseudouridine 5'-phosphate | cyrosol | 4.2.1.70 | - | -
rxn01366: Uridine:orthophosphate ribosyltransferase | H+ + Phosphate + Uridine ⇌ Ribose 1-phosphate + Uracil | cyrosol | 2.4.2.2 | - | -
rxn06076: 2'-Deoxycytidine diphosphate:oxidized-thioredoxin 2'-oxidoreductase | trdrd + CDP → H2O + trdox + dCDP | cyrosol | 1.17.4.1 | unknown gene | -
rxn01219: ATP:CMP phosphotransferase | ATP + dCMP ⇌ ADP + dCDP | cyrosol | 2.7.4.14 | - | -
rxn00368: UTP:cytidine 5'-phosphotransferase | Cytidine + UTP ⇌ CMP + UDP | cyrosol | 2.7.1.48 | - | -
rxn00412: UTP:ammonia ligase(ADP-forming) | ATP + H2O + L-Glutamine + UTP → 2 H+ + ADP + Phosphate + L-Glutamate + CTP | cyrosol | 6.3.4.2 | - | -
rxn00708: Uridine 5'-monophosphate phosphohydrolase | H2O + UMP → H+ + Phosphate + Uridine | cyrosol | 3.1.3.5 | - | -
rxn00715: ITP:uridine 5'-phosphotransferase | Uridine + ITP ⇌ UMP + IDP | cyrosol | 2.7.1.48 | - | -
rxn00707: ITP:cytidine 5'-phosphotransferase | Cytidine + ITP ⇌ CMP + IDP | cyrosol | 2.7.1.48 | - | -
rxn00709: ATP:uridine 5'-phosphotransferase | ATP + Uridine ⇌ ADP + UMP | cyrosol | 2.7.1.48 | - | -
rxn00713: GTP:uridine 5'-phosphotransferase | GTP + Uridine ⇌ GDP + UMP | cyrosol | 2.7.1.48 | - | -
rxn00119: ATP:nucleoside-phosphate phosphotransferase | ATP + UMP → ADP + UDP | cyrosol | 2.7.4.- | unknown gene | -
rxn01360: (S)-Dihydroorotate:oxygen oxidoreductase | O2 + S-Dihydroorotate → H2O2 + Orotate | cyrosol | 1.3.3.1 | - | -
rxn01362: Orotidine-5'-phosphate:pyrophosphate phosphoribosyltransferase | PRPP + Orotate → PPi + Orotidylic acid | cyrosol | 2.4.2.10 | - | -
rxn00710: Orotidine-5'-phosphate carboxy-lyase | H+ + Orotidylic acid → CO2 + UMP | cyrosol | 4.1.1.23 | - | -
rxn00363: Cytidine-5'-monophosphate phosphohydrolase | H2O + CMP → H+ + Phosphate + Cytidine | cyrosol | 3.1.3.5 | - | -
rxn00369: GTP:cytidine 5'-phosphotransferase | Cytidine + GTP ⇌ CMP + GDP | cyrosol | 2.7.1.- | - | -
rxn01368: Cytidine aminohydrolase | H+ + H2O + Cytidine → NH3 + Uridine | cyrosol | 3.5.4.5 | - | -
rxn00365: ATP:cytidine 5'-phosphotransferase | ATP + Cytidine ⇌ ADP + CMP | cyrosol | 2.7.1.- | - | -
rxn00364: ATP:CMP phosphotransferase | ATP + CMP ⇌ ADP + CDP | cyrosol | 2.7.4.14 | - | -
rxn00409: ATP:nucleoside-diphosphate phosphatransferase | ATP + CDP → ADP + CTP | cyrosol | 2.7.4.6 | unknown gene | -
rxn01218: 2'-Deoxycytidine 5'-monophosphate phosphohydrolase | H2O + dCMP → H+ + Phosphate + Deoxycytidine | cyrosol | 3.1.3.- | - | -
rxn01800: Deoxycytidine aminohydrolase | H+ + H2O + Deoxycytidine → NH3 + Deoxyuridine | cyrosol | 3.5.4.14 | - | -
rxn01465: (S)-Dihydroorotate amidohydrolase | H2O + S-Dihydroorotate ⇌ H+ + N-Carbamoyl-L-aspartate | cyrosol | 3.5.2.3 | - | -
rxn00414: Carbon-dioxide:L-glutamine amido-ligase (ADP-forming, | 2 ATP + H2O + L-Glutamine + H2CO3 → H+ + 2 ADP + Phosphate + L-Glutamate + Carbamoylphosphate | cyrosol | 6.3.5.5 | - | -
rxn01018: Carbamoyl-phosphate:L-aspartate carbamoyltransferase | L-Aspartate + Carbamoylphosphate → 2 H+ + Phosphate + N-Carbamoyl-L-aspartate | cyrosol | 2.1.3.2 | - | -
rxn01217: dCMP aminohydrolase | H+ + H2O + dCMP → NH3 + dUMP | cyrosol | 3.5.4.12 | - | -